One subsystem of AGORA2 Enterococcus faecium LCT EF258, a genome-scale metabolic model of Enterococcus faecium LCT EF258, version 2.01: 31 reactions and 72 genes.

reaction | equation | compartment | EC | gene rule | PMID
6-phospho-beta-glucosidase | H2O + Salicin 6-phosphate => 2-(Hydroxymethyl)phenol + D-Glucose 6-phosphate | cytosol | 3.2.1.86 | D449_RS0102510 or D449_RS0100050 or WP_002291139.1 or WP_016853075.1 or WP_002329076.1 or WP_002305593.1 or D449_RS0101285 or WP_002291686.1 or D449_RS0110610 or D449_RS0101290 | -
alpha-D-Glucose 6-phosphate ketol-isomerase | D-Glucose 6-phosphate <=> beta-D-glucose 6-phosphate | cytosol | 5.3.1.9 | WP_002290415.1 or D449_RS0100750 | -
beta-D-Glucose 6-phosphate ketol-isomerase | beta-D-glucose 6-phosphate <=> D-Fructose 6-phosphate | cytosol | 5.3.1.9 | D449_RS0100750 or WP_002290415.1 | -
Phosphofructokinase | ATP + D-Fructose 6-phosphate => ADP + D-Fructose 1,6-bisphosphate + H+ | cytosol | 2.7.1.11 | 1245478.3.2246_22.peg | -
Fructose-Bisphosphate Aldolase | D-Fructose 1,6-bisphosphate <=> Dihydroxyacetone phosphate + Glyceraldehyde 3-phosphate | cytosol | 4.1.2.13 | 1245478.3.2477_5.peg or 1245478.3.2522_4.peg or 1245478.3.634_5.peg | -
Triose-Phosphate Isomerase | Dihydroxyacetone phosphate <=> Glyceraldehyde 3-phosphate | cytosol | 5.3.1.1 | 1245478.3.238_45.peg | -
Glyceraldehyde-3-Phosphate Dehydrogenase | Glyceraldehyde 3-phosphate + NAD+ + phosphate <=> 3-Phospho-D-glyceroyl phosphate + H+ + NADH | cytosol | 1.2.1.12, 1.2.1.59 | 1245478.3.1292_11.peg or 1245478.3.240_11.peg or 1245478.3.2523_11.peg | -
Diphosphoglyceromutase | 3-Phospho-D-glyceroyl phosphate <=> 2,3-bisphosphonato-D-glycerate(5-) + H+ | cytosol | 5.4.2.4 | D449_RS0102900 | -
Phosphoglycerate Kinase | 3-Phospho-D-glycerate + ATP <=> 3-Phospho-D-glyceroyl phosphate + ADP | cytosol | 2.7.2.3 | 1245478.3.239_30.peg | -
Fructose-Bisphosphatase | D-Fructose 1,6-bisphosphate + H2O => D-Fructose 6-phosphate + phosphate | cytosol | 3.1.3.11 | 1245478.3.267_9.peg | -
Glucose-6-Phosphate Isomerase | D-Glucose 6-phosphate <=> D-Fructose 6-phosphate | cytosol | 5.3.1.9 | 1245478.3.52_27.peg | -
phosphoglucomutase | beta D-Glucose 1-phosphate <=> beta-D-glucose 6-phosphate | cytosol | 5.4.2.2 | (D449_RS0103365 or D449_RS0112960 or WP_002332315.1 or D449_RS0112310 or WP_002329614.1 or D449_RS0102340) or (D449_RS0112310 or WP_002329614.1 or D449_RS0102340 or WP_002332315.1 or D449_RS0103365 or D449_RS0112960) | -
Phosphoglucomutase | D-Glucose 1-phosphate <=> D-Glucose 6-phosphate | cytosol | 5.4.2.2, 5.4.2.5, 5.4.2.8 | (WP_002291690.1 or D449_RS0101275) or (D449_RS0112960 or D449_RS0103365 or WP_002332315.1 or D449_RS0102340 or WP_002329614.1 or D449_RS0112310) | -
Salicin 6 phosphate glucohydrolase | H2O + Salicin 6-phosphate => 2-(Hydroxymethyl)phenol + beta-D-glucose 6-phosphate | cytosol | 3.2.1.86 | (D449_RS0101290 or WP_002305593.1 or WP_002291686.1 or D449_RS0110610 or D449_RS0101285 or D449_RS0100050 or WP_002291139.1 or WP_016853075.1 or WP_002329076.1 or D449_RS0102510) or (WP_002329076.1 or WP_002291139.1 or D449_RS0100050 or WP_016853075.1 or D449_RS0102510 or D449_RS0101290 or WP_002305593.1 or WP_002291686.1 or D449_RS0101285 or D449_RS0110610) | -
Arbutin 6-phosphate glucohydrolase | Arbutin 6-phosphate + H2O => D-Glucose 6-phosphate + Hydroquinone | cytosol | 3.2.1.86 | WP_002291139.1 or D449_RS0100050 or WP_016853075.1 or WP_002329076.1 or D449_RS0102510 or D449_RS0101290 or D449_RS0110610 or WP_002291686.1 or D449_RS0101285 or WP_002305593.1 | -
Arbutin 6-phosphate glucohydrolase | Arbutin 6-phosphate + H2O => beta-D-glucose 6-phosphate + Hydroquinone | cytosol | 3.2.1.86 | (D449_RS0101290 or D449_RS0101285 or WP_002291686.1 or D449_RS0110610 or WP_002305593.1 or WP_016853075.1 or WP_002291139.1 or D449_RS0100050 or WP_002329076.1 or D449_RS0102510) or (D449_RS0102510 or WP_016853075.1 or WP_002291139.1 or D449_RS0100050 or WP_002329076.1 or WP_002291686.1 or D449_RS0101285 or D449_RS0110610 or WP_002305593.1 or D449_RS0101290) | -
Acetyl Coenzyme A Synthetase | Acetate + ATP + CoA => Acetyl-CoA + AMP + Diphosphate | cytosol | 6.2.1.1 | - | -
pyruvate dehydrogenase (dihydrolipoamide) reversible | S-Acetyldihydrolipoamide + CoA <=> Acetyl-CoA + dihydrolipoamide | cytosol | 2.3.1.12 | D449_RS0106420 | -
pyruvate dehydrogenase (dihydrolipoamide dehydrogenase) | dihydrolipoamide + NAD+ => H+ + lipoamide + NADH | cytosol | 1.8.1.4 | D449_RS0106425 or D449_RS0102885 | -
alpha-D-Hexose 1-phosphate 1,6-phosphomutase | alpha-D-Hexose 1-phosphate <=> alpha-D-Hexose 6-phosphate | cytosol | - | D449_RS0103365 or D449_RS0112960 or WP_002332315.1 or WP_002329614.1 or D449_RS0112310 or D449_RS0102340 | -
alcohol dehydrogenase (ethanol) | Ethanol + NAD+ <=> Acetaldehyde + H+ + NADH | cytosol | 1.1.1.1, 1.1.1.71 | (WP_002292500.1 or D449_RS0110580 or WP_002293412.1 or D449_RS0104385) or (D449_RS0110580 or WP_002293412.1 or WP_002292500.1 or D449_RS0104385) | -
6-phospho-beta-glucosidase | 6-Phospho-beta-D-glucosyl-(1,4)-D-glucose + H2O => D-Glucose 6-phosphate + D-glucose | cytosol | 3.2.1.86 | (D449_RS0102510 or WP_016853075.1 or WP_002291139.1 or D449_RS0100050 or WP_002329076.1 or WP_002305593.1 or WP_002291686.1 or D449_RS0110610 or D449_RS0101285 or D449_RS0101290) or (D449_RS0101290 or WP_002305593.1 or WP_002291686.1 or D449_RS0101285 or D449_RS0110610 or WP_002329076.1 or WP_002291139.1 or WP_016853075.1 or D449_RS0100050 or D449_RS0102510) | -
aldose 1-epimerase (glucose), reversible | beta D-glucose <=> D-glucose | cytosol | 5.1.3.3 | D449_RS0103370 or D449_RS0102990 or D449_RS0103205 or WP_002335633.1 or D449_RS0112315 | -
Hexokinase (D-Glucose:ATP) | ATP + D-glucose => ADP + D-Glucose 6-phosphate + H+ | cytosol | 2.7.1.1, 2.7.1.2 | D449_RS0108495 or WP_002308870.1 | -
Enolase | D-Glycerate 2-phosphate <=> H2O + Phosphoenolpyruvate | cytosol | 4.2.1.11 | 1245478.3.237_3.peg | -
Pyruvate Kinase | ADP + H+ + Phosphoenolpyruvate => ATP + Pyruvate | cytosol | 2.7.1.40 | 1245478.3.2247_36.peg | -
L-Lactate Dehydrogenase | L-lactate + NAD+ <=> H+ + NADH + Pyruvate | cytosol | 1.1.1.27 | (WP_002329192.1 or E6A31_RS12500 or D449_RS0109280 or D449_RS0107200) or (D449_RS0107200 or D449_RS0109280 or E6A31_RS12500 or WP_002329192.1) | -
fructose-1-phosphate kinase | ATP + D-Fructose 1-phosphate => ADP + D-Fructose 1,6-bisphosphate + H+ | cytosol | 2.7.1.56 | ((WP_002291810.1 or D449_RS0105580 or D449_RS0104010 or WP_002290553.1 or D449_RS0100220) and (D449_RS0108020 or D449_RS0104010 or WP_002331209.1 or WP_002329300.1 or D449_RS0105580)) or (D449_RS0102995 or WP_002314506.1) | -
ATPD-glucose 6-phosphotransferase | ATP + beta D-glucose => ADP + beta-D-glucose 6-phosphate + H+ | cytosol | 2.7.1.1 | D449_RS0108495 or WP_002308870.1 | -
Phosphofructokinase | ATP + D-Tagatose 6-phosphate => ADP + H+ + D-Tagatose 1,6-biphosphate | cytosol | 2.7.1.11 | ((WP_002290553.1 or D449_RS0105580 or WP_002291810.1 or D449_RS0104010 or D449_RS0100220) and (D449_RS0104010 or WP_002329300.1 or D449_RS0105580 or WP_002331209.1 or D449_RS0108020)) or (WP_002310395.1 or D449_RS0111590) or (D449_RS0104275 or D449_RS0102405 or D449_RS0103120) or WP_002293073.1 or (D449_RS0102995 or WP_002314506.1) | -
Phosphoglycerate Mutase | D-Glycerate 2-phosphate <=> 3-Phospho-D-glycerate | cytosol | 5.4.2.1, 5.4.2.11, 5.4.2.12 | 1245478.3.1497_33.peg or 1245478.3.2353_33.peg or 1245478.3.359_33.peg or 1245478.3.946_33.peg | -

Subsystem: Glycolysis/gluconeogenesis